Pathway: Novobiocin biosynthesis - Pseudomonas fluorescens Pf0-1
KEGG pathway pfo00401
Organism: Pseudomonas fluorescens Pf0-1 (Prokaryotes > Bacteria > other Gammaproteobacteria > Pseudomonas)
Projected from a reference pathway through KEGG orthologs, so not all of it need apply to this organism.
Class: Metabolism > Biosynthesis of other secondary metabolites

## Reactions
- L-Tyrosine <=> 3-(4-Hydroxyphenyl)pyruvate. L-Tyrosine + 2-Oxoglutarate <=> 3-(4-Hydroxyphenyl)pyruvate + L-Glutamate (R00734, EC 2.6.1.1, 2.6.1.57, 2.6.1.9). Catalysed by aspartate aminotransferase: Pfl01_1497; histidinol-phosphate aminotransferase: Pfl01_0872, hisC1 (Pfl01_4075); aromatic-amino-acid transaminase: Pfl01_1874.
- Prephenate => 3-(4-Hydroxyphenyl)pyruvate. Prephenate + NAD+ <=> 3-(4-Hydroxyphenyl)pyruvate + CO2 + NADH + H+ (R01728, EC 1.3.1.12). Catalysed by cyclohexadieny/prephenate dehydrogenase / 3-phosphoshikimate 1-carboxyvinyltransferase: Pfl01_4074.
